# Metabolic pathways - Primulina tabacum (part 4 of 7)
KEGG pathway ptab01100
Organism: Primulina tabacum (Eukaryotes > Plants > Eudicots > African violet family)
Projected from a reference pathway through KEGG orthologs, so not all of it need apply to this organism.
Only part of this genome's gene assignments is listed here.

## Methionine degradation (module M00035, partly present)
Step 1: L-Methionine <=> S-Adenosyl-L-methionine. Reaction R00177.
Step 2: S-Adenosyl-L-methionine <=> S-Adenosyl-L-homocysteine. S-Adenosyl-L-methionine + DNA cytosine <=> S-Adenosyl-L-homocysteine + 5-Methylcytosine in DNA (R04858, EC 2.1.1.37). Catalysed by DNA (cytosine-5)-methyltransferase 1: 142539579, 142541165; DNA (cytosine-5)-methyltransferase 3: 142553820.
Step 3: S-Adenosyl-L-homocysteine <=> L-Homocysteine. S-Adenosyl-L-homocysteine + H2O <=> Adenosine + L-Homocysteine (R00192, EC 3.13.2.1). Catalysed by adenosylhomocysteinase: 142542225, 142547606, 142556255.
Step 4: L-Serine + L-Homocysteine <=> L-Cystathionine. Reaction R01290.

## Inositol phosphate metabolism, PI=> PIP2 => Ins(1,4,5)P3 => Ins(1,3,4,5)P4 (module M00130, partly present)
Step 1: 1-Phosphatidyl-D-myo-inositol <=> 1-Phosphatidyl-1D-myo-inositol 4-phosphate. Reaction R03361.
Step 2: 1-Phosphatidyl-1D-myo-inositol 4-phosphate <=> 1-Phosphatidyl-D-myo-inositol 4,5-bisphosphate. ATP + 1-Phosphatidyl-1D-myo-inositol 4-phosphate <=> ADP + 1-Phosphatidyl-D-myo-inositol 4,5-bisphosphate (R03469, EC 2.7.1.68). Catalysed by 1-phosphatidylinositol-4-phosphate 5-kinase: 142504818, 142547185.
Step 3: 1-Phosphatidyl-D-myo-inositol 4,5-bisphosphate <=> D-myo-Inositol 1,4,5-trisphosphate. 1-Phosphatidyl-D-myo-inositol 4,5-bisphosphate + H2O <=> D-myo-Inositol 1,4,5-trisphosphate + 1,2-Diacyl-sn-glycerol (R03435, EC 3.1.4.11). Catalysed by phosphatidylinositol phospholipase C, delta: 142523673, 142524948, 142525053, 142525267, 142538557, 142548764.
Step 4: D-myo-Inositol 1,4,5-trisphosphate <=> 1D-myo-Inositol 1,3,4,5-tetrakisphosphate. Reaction R03433.

## Pectin degradation (module M00081, partly present)
Step 1: Pectin <=> Pectate. Pectin + n H2O <=> n Methanol + Pectate (R02362, EC 3.1.1.11). Catalysed by pectinesterase: 142527772, 142529012, 142540008, 142540103, 142545664, 142546117, 142547123, 142551125.
Step 2: Pectate <=> Digalacturonate. Pectate + H2O <=> Digalacturonate + Pectate (R02360, EC 3.2.1.15). Catalysed by polygalacturonase: 142540878, 142544840, 142546727.
Step 3: Digalacturonate <=> D-Galacturonate. Reaction R07413.

## Glycogen degradation, glycogen => glucose-6P (module M00855, partly present)
Step 1: Starch <=> D-Glucose 1-phosphate. Starch + Orthophosphate <=> Amylose + D-Glucose 1-phosphate (R02111, EC 2.4.1.1). Catalysed by glycogen phosphorylase: 142520017.
Step 2: D-Glucose 1-phosphate <=> D-Glucose 6-phosphate (R08639, EC 5.4.2.2). Catalysed by phosphoglucomutase: 142522253.

## Melatonin biosynthesis, plants, tryptophan => serotonin => melatonin (module M00936, partly present)
Step 1: L-Tryptophan <=> Tryptamine. L-Tryptophan <=> Tryptamine + CO2 (R00685, EC 4.1.1.105, 4.1.1.28). Catalysed by aromatic-L-amino-acid/L-tryptophan decarboxylase: 142542545, 142545171, 142555960.
Step 2: Tryptamine <=> Serotonin. Reaction R12659.
Step 3: Serotonin <=> N-Acetylserotonin. Reaction R02911.
Step 4: N-Acetylserotonin <=> Melatonin. S-Adenosyl-L-methionine + N-Acetylserotonin <=> S-Adenosyl-L-homocysteine + Melatonin (R03130, EC 2.1.1.4). Catalysed by caffeic acid 3-O-methyltransferase / acetylserotonin O-methyltransferase / flavone 3'-O-methyltransferase: 142524122, 142526410, 142532059, 142533018, 142534064, 142535430; acetylserotonin O-methyltransferase, plant: 142519404.

## Lutein biosynthesis, plants, lycopene => lutein (module M01040, partly present)
Step 1: Lycopene <=> delta-Carotene (R06963, EC 5.5.1.18). Catalysed by lycopene epsilon-cyclase: 142546064.
Step 2: delta-Carotene <=> alpha-Carotene. Reaction R06962.
Step 3: alpha-Carotene <=> Zeinoxanthin. Reaction R07530.
Step 4: Zeinoxanthin <=> Lutein. Zeinoxanthin + [Reduced NADPH---hemoprotein reductase] + Oxygen <=> Lutein + [Oxidized NADPH---hemoprotein reductase] + H2O (R07531, EC 1.14.14.158). Catalysed by carotenoid epsilon hydroxylase: 142546300.

## GPI-anchor remodeling (module M00983, partly present)
Step 1: C22970 <=> C22971. C22970 + H2O <=> C22971 + Hexadecanoic acid (R13398, EC 3.-.-.-). Catalysed by GPI inositol-deacylase: 142549872.
Step 2: C22971 <=> C22963. C22971 + H2O <=> C22963 + Ethanolamine phosphate (R13399, EC 3.1.-.-). Catalysed by ethanolamine phosphate phosphodiesterase: 142542508.
Step 3: C22963 <=> C22964. Reaction R13394.
Step 4: C22964 <=> C22965. Reaction R13396.

## Xanthophyll cycle (module M01046, partly present)
Step 1: Violaxanthin <=> Antheraxanthin. Violaxanthin + Ascorbate <=> Antheraxanthin + Dehydroascorbate + H2O (R07178, EC 1.23.5.1). Catalysed by violaxanthin de-epoxidase: 142532708.
Step 2: Antheraxanthin <=> Zeaxanthin. Antheraxanthin + Ascorbate <=> Zeaxanthin + Dehydroascorbate + H2O (R07179, EC 1.23.5.1). Catalysed by violaxanthin de-epoxidase: 142532708.
Step 3: Zeaxanthin <=> Antheraxanthin. Reaction R06946.
Step 4: Antheraxanthin <=> Violaxanthin. Reaction R06947.

## Further reactions
* trans-Hex-2-enoyl-CoA <=> Hexanoyl-CoA. trans-Hex-2-enoyl-CoA + NADPH + H+ <=> Hexanoyl-CoA + NADP+ (R06985, EC 1.3.1.38). Catalysed by mitochondrial enoyl-[acyl-carrier protein] reductase / trans-2-enoyl-CoA reductase: 142541106.
* trans-Oct-2-enoyl-CoA <=> Octanoyl-CoA. Octanoyl-CoA + NADP+ <=> trans-Oct-2-enoyl-CoA + NADPH + H+ (R03776, EC 1.3.1.38). Catalysed by mitochondrial enoyl-[acyl-carrier protein] reductase / trans-2-enoyl-CoA reductase: 142541106.
* trans-Dec-2-enoyl-CoA <=> Decanoyl-CoA. Decanoyl-CoA + NADP+ <=> trans-Dec-2-enoyl-CoA + NADPH + H+ (R04753, EC 1.3.1.38). Catalysed by mitochondrial enoyl-[acyl-carrier protein] reductase / trans-2-enoyl-CoA reductase: 142541106.
* 2-trans-Dodecenoyl-CoA <=> Lauroyl-CoA. Lauroyl-CoA + NADP+ <=> 2-trans-Dodecenoyl-CoA + NADPH + H+ (R03856, EC 1.3.1.38). Catalysed by mitochondrial enoyl-[acyl-carrier protein] reductase / trans-2-enoyl-CoA reductase: 142541106.
* trans-Tetradec-2-enoyl-CoA <=> Tetradecanoyl-CoA. Tetradecanoyl-CoA + NADP+ <=> trans-Tetradec-2-enoyl-CoA + NADPH + H+ (R03989, EC 1.3.1.38). Catalysed by mitochondrial enoyl-[acyl-carrier protein] reductase / trans-2-enoyl-CoA reductase: 142541106.
* trans-Hexadec-2-enoyl-CoA <=> Palmitoyl-CoA. Palmitoyl-CoA + NADP+ <=> trans-Hexadec-2-enoyl-CoA + NADPH + H+ (R01278, EC 1.3.1.38). Catalysed by mitochondrial enoyl-[acyl-carrier protein] reductase / trans-2-enoyl-CoA reductase: 142541106.
* 3beta-Hydroxy-4beta,14alpha-dimethyl-9beta,19-cyclo-5alpha-ergost-24(24(1))-en-4alpha-carboxylate <=> Cycloeucalenone. 3beta-Hydroxy-4beta,14alpha-dimethyl-9beta,19-cyclo-5alpha-ergost-24(24(1))-en-4alpha-carboxylate + NAD+ <=> Cycloeucalenone + NADH + CO2 + H+ (R12371, EC 1.1.1.418). Catalysed by plant 3beta-hydroxysteroid-4alpha-carboxylate 3-dehydrogenase: 142547496.
* Obtusifoliol <=> 4alpha-Methyl-5alpha-ergosta-8,14,24(28)-trien-3beta-ol. Obtusifoliol + 3 [Reduced NADPH---hemoprotein reductase] + 3 Oxygen <=> 4alpha-Methyl-5alpha-ergosta-8,14,24(28)-trien-3beta-ol + Formate + 3 [Oxidized NADPH---hemoprotein reductase] + 4 H2O (R05731, EC 1.14.14.154). Catalysed by sterol 14alpha-demethylase: 142532811.
* 4alpha-Methyl-5alpha-ergosta-8,14,24(28)-trien-3beta-ol <=> 4alpha-Methylfecosterol. 4alpha-Methyl-5alpha-ergosta-8,14,24(28)-trien-3beta-ol + NADPH + H+ <=> 4alpha-Methylfecosterol + NADP+ (R07483, EC 1.3.1.70). Catalysed by Delta14-sterol reductase: 142517616.
* 4alpha-Methylfecosterol <=> 24-Methylenelophenol (R07484, EC 5.3.3.5). Catalysed by cholestenol Delta-isomerase: 142555069.
* 24-Methylenelophenol <=> 24-Ethylidenelophenol. S-Adenosyl-L-methionine + 24-Methylenelophenol <=> S-Adenosyl-L-homocysteine + 24-Ethylidenelophenol (R05776, EC 2.1.1.143). Catalysed by 24-methylenesterol C-methyltransferase: 142526935.
* 4alpha-Carboxy-stigmasta-7,24(24(1))-dien-3beta-ol <=> Avenastenone. 4alpha-Carboxy-stigmasta-7,24(24(1))-dien-3beta-ol + NAD+ <=> Avenastenone + NADH + CO2 + H+ (R12376, EC 1.1.1.418). Catalysed by plant 3beta-hydroxysteroid-4alpha-carboxylate 3-dehydrogenase: 142547496.
* 5-Dehydroavenasterol <=> Isofucosterol (R07487, EC 1.3.1.21). Catalysed by 7-dehydrocholesterol reductase: 142531433.
* 3beta-Hydroxyergosta-7,24(24(1))-dien-4alpha-carboxylate <=> Episterone. 3beta-Hydroxyergosta-7,24(24(1))-dien-4alpha-carboxylate + NAD+ <=> Episterone + NADH + CO2 + H+ (R12375, EC 1.1.1.418). Catalysed by plant 3beta-hydroxysteroid-4alpha-carboxylate 3-dehydrogenase: 142547496.
* 5-Dehydroepisterol <=> 24-Methylenecholesterol (R07492, EC 1.3.1.21). Catalysed by 7-dehydrocholesterol reductase: 142531433.
* Acetyl-CoA <=> Malonyl-CoA. ATP + Acetyl-CoA + HCO3- <=> ADP + Orthophosphate + Malonyl-CoA (R00742, EC 6.4.1.2). Catalysed by acetyl-CoA carboxylase, biotin carboxylase subunit: 142532190; acetyl-CoA carboxylase carboxyl transferase subunit beta: accD (77637848).
* trans,trans-Farnesyl diphosphate <=> Presqualene diphosphate. 2 trans,trans-Farnesyl diphosphate <=> Diphosphate + Presqualene diphosphate (R00702, EC 2.5.1.21). Catalysed by farnesyl-diphosphate farnesyltransferase: 142518758.
* Presqualene diphosphate <=> Squalene. Presqualene diphosphate + NADPH + H+ <=> Diphosphate + Squalene + NADP+ (R02872, EC 2.5.1.21). Catalysed by farnesyl-diphosphate farnesyltransferase: 142518758.
* Lanosterol <=> 4,4-Dimethyl-5alpha-cholesta-8,14,24-trien-3beta-ol. Lanosterol + 3 [Reduced NADPH---hemoprotein reductase] + 3 Oxygen <=> 4,4-Dimethyl-5alpha-cholesta-8,14,24-trien-3beta-ol + Formate + 3 [Oxidized NADPH---hemoprotein reductase] + 4 H2O (R05640, EC 1.14.14.154). Catalysed by sterol 14alpha-demethylase: 142532811.
* 4,4-Dimethyl-5alpha-cholesta-8,14,24-trien-3beta-ol <=> 14-Demethyllanosterol. 14-Demethyllanosterol + NADP+ <=> 4,4-Dimethyl-5alpha-cholesta-8,14,24-trien-3beta-ol + NADPH + H+ (R05639, EC 1.3.1.70). Catalysed by Delta14-sterol reductase: 142517616.
* Succinate semialdehyde <=> 4-Hydroxybutanoic acid. 4-Hydroxybutanoic acid + NADP+ <=> Succinate semialdehyde + H+ + NADPH (R09281, EC 1.1.1.-). Catalysed by glyoxylate/succinic semialdehyde reductase: 142546263.
* 5alpha-Cholest-8-en-3beta-ol <=> Lathosterol. Lathosterol <=> 5alpha-Cholest-8-en-3beta-ol (R03353, EC 5.3.3.5). Catalysed by cholestenol Delta-isomerase: 142555069.
* 7-Dehydrocholesterol <=> Cholesterol. Cholesterol + NAD+ <=> 7-Dehydrocholesterol + NADH + H+ (R01451, EC 1.3.1.21). Catalysed by 7-dehydrocholesterol reductase: 142531433.
* 7-Dehydrocholesterol <=> Cholesterol. Cholesterol + NADP+ <=> 7-Dehydrocholesterol + NADPH + H+ (R01456, EC 1.3.1.21). Catalysed by 7-dehydrocholesterol reductase: 142531433.
* 13(S)-HPOT <=> (9Z,15Z)-(13S)-12,13-Epoxyoctadeca-9,11,15-trienoic acid. 13(S)-HPOT <=> (9Z,15Z)-(13S)-12,13-Epoxyoctadeca-9,11,15-trienoic acid + H2O (R07863, EC 4.2.1.92). Catalysed by hydroperoxide dehydratase: 142524040, 142531878.
* 3-Oxo-OPC8-CoA <=> OPC6-CoA. OPC6-CoA + Acetyl-CoA <=> CoA + 3-Oxo-OPC8-CoA (R07891, EC 2.3.1.16). Catalysed by acetyl-CoA acyltransferase 1: 142545288.
* 3-Oxo-OPC6-CoA <=> OPC4-CoA. OPC4-CoA + Acetyl-CoA <=> CoA + 3-Oxo-OPC6-CoA (R07895, EC 2.3.1.16). Catalysed by acetyl-CoA acyltransferase 1: 142545288.
* 3-Oxo-OPC4-CoA <=> (+)-7-Isojasmonic acid CoA. (+)-7-Isojasmonic acid CoA + Acetyl-CoA <=> CoA + 3-Oxo-OPC4-CoA (R07899, EC 2.3.1.16). Catalysed by acetyl-CoA acyltransferase 1: 142545288.
* p-Coumaroyl-CoA <=> 4-Coumaroylshikimate. p-Coumaroyl-CoA + Shikimate <=> CoA + 4-Coumaroylshikimate (R02416, EC 2.3.1.133). Catalysed by shikimate O-hydroxycinnamoyltransferase: 142506261.
* 5-O-Caffeoylshikimic acid <=> Caffeoyl-CoA. 5-O-Caffeoylshikimic acid + CoA <=> Caffeoyl-CoA + Shikimate (R07433, EC 2.3.1.133). Catalysed by shikimate O-hydroxycinnamoyltransferase: 142506261.
* Caffeoyl-CoA <=> Feruloyl-CoA. S-Adenosyl-L-methionine + Caffeoyl-CoA <=> S-Adenosyl-L-homocysteine + Feruloyl-CoA (R01942, EC 2.1.1.104). Catalysed by caffeoyl-CoA O-methyltransferase: 142505563, 142539878.
* 5-Hydroxyconiferaldehyde <=> Sinapoyl aldehyde. 5-Hydroxyconiferaldehyde + S-Adenosyl-L-methionine <=> Sinapoyl aldehyde + S-Adenosyl-L-homocysteine (R06576, EC 2.1.1.68). Catalysed by caffeic acid 3-O-methyltransferase / acetylserotonin O-methyltransferase / flavone 3'-O-methyltransferase: 142524122, 142526410, 142532059, 142533018, 142534064, 142535430.
* Citrate <=> Acetyl-CoA. ATP + Citrate + CoA <=> ADP + Orthophosphate + Acetyl-CoA + Oxaloacetate (R00352, EC 2.3.3.8). Catalysed by ATP citrate (pro-S)-lyase: 142520663, 142531128, 142542153, 142543311, 142551336.
* 2-Oxoglutarate <=> L-Glutamate. L-Glutamate + NADP+ + H2O <=> 2-Oxoglutarate + Ammonia + NADPH + H+ (R00248, EC 1.4.1.3, 1.4.1.4). Catalysed by glutamate dehydrogenase (NAD(P)+): 142505909, 142525038, 142539246; glutamate dehydrogenase (NADP+): 142520501.
* 5-Methylthio-D-ribose <=> S-Methyl-5-thio-D-ribose 1-phosphate. ATP + 5-Methylthio-D-ribose <=> ADP + S-Methyl-5-thio-D-ribose 1-phosphate (R04143, EC 2.7.1.100). Catalysed by 5-methylthioribose kinase: 142554192.
* S-Methyl-5-thio-D-ribose 1-phosphate <=> S-Methyl-5-thio-D-ribulose 1-phosphate (R04420, EC 5.3.1.23). Catalysed by methylthioribose-1-phosphate isomerase: 142543229.
* 1,2-Dihydroxy-5-(methylthio)pent-1-en-3-one <=> 4-Methylthio-2-oxobutanoic acid. 1,2-Dihydroxy-5-(methylthio)pent-1-en-3-one + Oxygen <=> 4-Methylthio-2-oxobutanoic acid + Formate (R07364, EC 1.13.11.54). Catalysed by 1,2-dihydroxy-3-keto-5-methylthiopentene dioxygenase: 142547754.
* ent-Copalyl diphosphate <=> ent-Kaurene. ent-Copalyl diphosphate <=> ent-Kaurene + Diphosphate (R05092, EC 4.2.3.19). Catalysed by ent-kaurene synthase: 142522890.
* Uroporphyrinogen III <=> Precorrin 2. 2 S-Adenosyl-L-methionine + Uroporphyrinogen III <=> 2 S-Adenosyl-L-homocysteine + Precorrin 2 (R03194, EC 2.1.1.107). Catalysed by uroporphyrin-III C-methyltransferase: 142553756.
* Isopentenyl phosphate <=> Isopentenyl diphosphate. ATP + Isopentenyl phosphate <=> ADP + Isopentenyl diphosphate (R10093, EC 2.7.4.26). Catalysed by isopentenyl phosphate kinase: 142522789.
* (R)-2,3-Dihydroxy-3-methylbutanoate <=> 3-Methyl-2-oxobutanoic acid. (R)-2,3-Dihydroxy-3-methylbutanoate <=> 3-Methyl-2-oxobutanoic acid + H2O (R04441, EC 4.2.1.9). Catalysed by dihydroxy-acid dehydratase: 142518597.
* (R)-2,3-Dihydroxy-3-methylpentanoate <=> (S)-3-Methyl-2-oxopentanoic acid. (R)-2,3-Dihydroxy-3-methylpentanoate <=> (S)-3-Methyl-2-oxopentanoic acid + H2O (R05070, EC 4.2.1.9). Catalysed by dihydroxy-acid dehydratase: 142518597.
* 5-Aminolevulinate <=> Porphobilinogen. 2 5-Aminolevulinate <=> Porphobilinogen + 2 H2O (R00036, EC 4.2.1.24). Catalysed by porphobilinogen synthase: 142552923.
* Coproporphyrinogen III <=> Protoporphyrinogen IX. Coproporphyrinogen III + Oxygen <=> Protoporphyrinogen IX + 2 CO2 + 2 H2O (R03220, EC 1.3.3.3). Catalysed by coproporphyrinogen III oxidase: 142551120.
* D-Ribulose 1,5-bisphosphate <=> 2-Phosphoglycolate + 3-Phospho-D-glycerate. D-Ribulose 1,5-bisphosphate + Oxygen <=> 3-Phospho-D-glycerate + 2-Phosphoglycolate (R03140, EC 4.1.1.39). Catalysed by ribulose-bisphosphate carboxylase large chain: 142550195, rbcL; ribulose-bisphosphate carboxylase small chain: 142549365.
* Glycolate + Oxygen <=> Glyoxylate + Hydrogen peroxide (R00475, EC 1.1.3.15). Catalysed by (S)-2-hydroxy-acid oxidase: 142518001.
* Hydroxypyruvate <=> D-Glycerate. D-Glycerate + NADP+ <=> Hydroxypyruvate + NADPH + H+ (R01392, EC 1.1.1.79). Catalysed by glyoxylate/succinic semialdehyde reductase: 142546263.
* D-Glycerate <=> 3-Phospho-D-glycerate. ATP + D-Glycerate <=> ADP + 3-Phospho-D-glycerate (R01514, EC 2.7.1.31). Catalysed by D-glycerate 3-kinase: 142546726.
* Glycine <=> Ammonia. Glycine + Tetrahydrofolate + NAD+ <=> 5,10-Methylenetetrahydrofolate + Ammonia + CO2 + NADH + H+ (R01221, EC 1.4.1.27). Catalysed by dihydrolipoyl dehydrogenase: 142528050, 142547304, 142551344.
* Malonyl-[acp] methyl ester <=> 3-Ketoglutaryl-[acp] methyl ester. Malonyl-[acp] methyl ester + Malonyl-[acyl-carrier protein] <=> 3-Ketoglutaryl-[acp] methyl ester + CO2 + Acyl-carrier protein (R10115, EC 2.3.1.179). Catalysed by 3-oxoacyl-[acyl-carrier-protein] synthase II: 142542557, 142548445, 142548853.
* Glutaryl-[acp] methyl ester <=> 3-Ketopimeloyl-[acp] methyl ester. Glutaryl-[acp] methyl ester + Malonyl-[acyl-carrier protein] <=> 3-Ketopimeloyl-[acp] methyl ester + CO2 + Acyl-carrier protein (R10119, EC 2.3.1.179). Catalysed by 3-oxoacyl-[acyl-carrier-protein] synthase II: 142542557, 142548445, 142548853.
* (+)-Pinoresinol <=> Lariciresinol. Lariciresinol + NADP+ <=> (+)-Pinoresinol + NADPH + H+ (R10225, EC 1.23.1.1). Catalysed by pinoresinol/lariciresinol reductase: 142551046.
* Lariciresinol <=> Secoisolariciresinol. Secoisolariciresinol + NADP+ <=> Lariciresinol + NADPH + H+ (R10226, EC 1.23.1.2). Catalysed by pinoresinol/lariciresinol reductase: 142551046.
* 5-Amino-6-(5'-phospho-D-ribitylamino)uracil <=> 5-Amino-6-(1-D-ribitylamino)uracil. 5-Amino-6-(5'-phospho-D-ribitylamino)uracil + H2O <=> 5-Amino-6-(1-D-ribitylamino)uracil + Orthophosphate (R07280, EC 3.1.3.104). Catalysed by FMN hydrolase / 5-amino-6-(5-phospho-D-ribitylamino)uracil phosphatase: 142532826.
* 6,7-Dimethyl-8-(D-ribityl)lumazine <=> Riboflavin. 2 6,7-Dimethyl-8-(D-ribityl)lumazine <=> Riboflavin + 5-Amino-6-(1-D-ribitylamino)uracil (R00066, EC 2.5.1.9). Catalysed by riboflavin synthase: 142522911.
* Riboflavin <=> FMN. ATP + Riboflavin <=> ADP + FMN (R00549, EC 2.7.1.26). Catalysed by riboflavin kinase / FMN hydrolase: 142553189.
* FMN <=> FAD. ATP + FMN <=> Diphosphate + FAD (R00161, EC 2.7.7.2). Catalysed by FAD synthetase: 142539393.
* D-Glucuronate <=> L-Gulonate. L-Gulonate + NADP+ <=> D-Glucuronate + NADPH + H+ (R01481, EC 1.1.1.2). Catalysed by alcohol dehydrogenase (NADP+): 142529907, 142544754.
* Xylitol <=> D-Xylulose. Xylitol + NAD+ <=> D-Xylulose + NADH + H+ (R01896, EC 1.1.1.14). Catalysed by L-iditol 2-dehydrogenase: 142530386.
* (GlcNAc)3 (Man)3 (Asn)1 <=> (GlcNAc)4 (Man)3 (Asn)1. UDP-N-acetyl-D-glucosamine + G00014 <=> UDP + G00015 (R05985, EC 2.4.1.143). Catalysed by alpha-1,6-mannosyl-glycoprotein beta-1,2-N-acetylglucosaminyltransferase: 142529433, 142530022.
* (GlcNAc)4 (Man)3 (Asn)1 <=> (GlcNAc)5 (Man)3 (Asn)1. UDP-N-acetyl-D-glucosamine + G00015 <=> UDP + G00019 (R05986, EC 2.4.1.144). Catalysed by beta-1,4-mannosyl-glycoprotein beta-1,4-N-acetylglucosaminyltransferase: 142505420, 142520935, 142521641, 142522803, 142524577, 142533071, 142546151.
* (GlcA)2 (GlcNAc)2 (S)2 <=> (GlcA)2 (GlcNAc)1 (S)2. G13038 + H2O <=> G13039 + N-Acetyl-D-glucosamine (R07816, EC 3.2.1.50). Catalysed by alpha-N-acetylglucosaminidase: 142521142, 142543597.
* 5-Carboxy-2-pentenoyl-CoA <=> (3S)-3-Hydroxyadipyl-CoA. 5-Carboxy-2-pentenoyl-CoA + H2O <=> (3S)-3-Hydroxyadipyl-CoA (R06942, EC 4.2.1.17). Catalysed by enoyl-CoA hydratase: 142551097.
* Quinolinate <=> Nicotinate D-ribonucleotide. Nicotinate D-ribonucleotide + Diphosphate + CO2 <=> Quinolinate + 5-Phospho-alpha-D-ribose 1-diphosphate (R03348, EC 2.4.2.19). Catalysed by nicotinate-nucleotide pyrophosphorylase (carboxylating): 142555381.
* Deamino-NAD+ <=> NAD+. ATP + Deamino-NAD+ + L-Glutamine + H2O <=> AMP + Diphosphate + NAD+ + L-Glutamate (R00257, EC 6.3.5.1). Catalysed by NAD+ synthase (glutamine-hydrolysing): 142524437.
* GDP-mannose <=> GDP-L-galactose (R00889, EC 5.1.3.18). Catalysed by GDP-D-mannose 3', 5'-epimerase: 142547725.
* L-Galactose <=> L-Galactono-1,4-lactone. L-Galactose + NAD+ <=> L-Galactono-1,4-lactone + NADH + H+ (R07675, EC 1.1.1.316). Catalysed by L-galactose dehydrogenase: 142531689.
* 4-(Cytidine 5'-diphospho)-2-C-methyl-D-erythritol <=> 2-Phospho-4-(cytidine 5'-diphospho)-2-C-methyl-D-erythritol. 4-(Cytidine 5'-diphospho)-2-C-methyl-D-erythritol + ATP <=> 2-Phospho-4-(cytidine 5'-diphospho)-2-C-methyl-D-erythritol + ADP (R05634, EC 2.7.1.148). Catalysed by 4-diphosphocytidyl-2-C-methyl-D-erythritol kinase: 142539254.
* (6Z,9Z,12Z,15Z,18Z,21Z)-3-Oxotetracosahexaenoyl-CoA => (4Z,7Z,10Z,13Z,16Z,19Z)-Docosahexaenoyl-CoA. (4Z,7Z,10Z,13Z,16Z,19Z)-Docosahexaenoyl-CoA + Acetyl-CoA <=> CoA + (6Z,9Z,12Z,15Z,18Z,21Z)-3-Oxotetracosahexaenoyl-CoA (R07937, EC 2.3.1.16). Catalysed by acetyl-CoA acyltransferase 1: 142545288.
* (6Z,9Z,12Z,15Z,18Z)-3-Oxotetracosapentaenoyl-CoA => (4Z,7Z,10Z,13Z,16Z)-Docosapentaenoyl-CoA. (4Z,7Z,10Z,13Z,16Z)-Docosapentaenoyl-CoA + Acetyl-CoA <=> CoA + (6Z,9Z,12Z,15Z,18Z)-3-Oxotetracosapentaenoyl-CoA (R07953, EC 2.3.1.16). Catalysed by acetyl-CoA acyltransferase 1: 142545288.
* Sirohydrochlorin <=> Siroheme. Siroheme + 2 H+ <=> Fe2+ + Sirohydrochlorin (R02864, EC 4.99.1.4). Catalysed by sirohydrochlorin ferrochelatase: 142539568.
* N-Acetyl-L-citrulline <=> L-Citrulline. N-Acetyl-L-citrulline + H2O <=> Acetate + L-Citrulline (R09107, EC 3.5.1.16). Catalysed by acetylornithine deacetylase: 142552127.
* Indoleglycerol phosphate <=> Indole. Indoleglycerol phosphate <=> Indole + D-Glyceraldehyde 3-phosphate (R02340, EC 4.2.1.20). Catalysed by tryptophan synthase alpha chain: 142544501; tryptophan synthase beta chain: 142543289.
* S-Adenosyl-L-methionine <=> Nicotianamine. 3 S-Adenosyl-L-methionine <=> 3 5'-Methylthioadenosine + Nicotianamine (R00075, EC 2.5.1.43). Catalysed by nicotianamine synthase: 142543414.
* Acetate <=> Acetyl-CoA. ATP + Acetate + CoA <=> AMP + Diphosphate + Acetyl-CoA (R00235, EC 6.2.1.1). Catalysed by acetyl-CoA synthetase: 142549921; acetate/butyrate---CoA ligase: 142517770.
* Formate + Tetrahydrofolate <=> 10-Formyltetrahydrofolate. Tetrahydrofolate + Formate + ATP <=> ADP + Orthophosphate + 10-Formyltetrahydrofolate (R00943, EC 6.3.4.3). Catalysed by formate--tetrahydrofolate ligase: 142522110.
* 5,10-Methylenetetrahydrofolate <=> 5-Methyltetrahydrofolate. 5-Methyltetrahydrofolate + NAD+ <=> 5,10-Methylenetetrahydrofolate + NADH + H+ (R07168, EC 1.5.1.54). Catalysed by methylenetetrahydrofolate reductase (NADH): 142547479.
* AMP <=> IMP. AMP + H2O <=> IMP + Ammonia (R00181, EC 3.5.4.6). Catalysed by AMP deaminase: 142522232.
* Hypoxanthine <=> Xanthine. Hypoxanthine + NAD+ + H2O <=> Xanthine + NADH + H+ (R01768, EC 1.17.1.4). Catalysed by xanthine dehydrogenase/oxidase: 142539280.
* Hypoxanthine <=> Xanthine. Hypoxanthine + Oxygen + H2O <=> Xanthine + Hydrogen peroxide (R01769, EC 1.17.3.2). Catalysed by xanthine dehydrogenase/oxidase: 142539280.
* 2-trans,6-trans-Farnesal <=> Farnesoic acid. 2-trans,6-trans-Farnesal + NAD+ + H2O <=> Farnesoic acid + NADH + H+ (R08146, EC 1.2.1.3). Catalysed by aldehyde dehydrogenase (NAD+): 142521909.
* N-Carbamoyl-L-aspartate <=> (S)-Dihydroorotate. (S)-Dihydroorotate + H2O <=> N-Carbamoyl-L-aspartate (R01993, EC 3.5.2.3). Catalysed by dihydroorotase: 142539447.
* (S)-Dihydroorotate <=> Orotate. (S)-Dihydroorotate + Quinone <=> Orotate + Hydroquinone (R01868, EC 1.3.5.2). Catalysed by dihydroorotate dehydrogenase: 142554984.
* Orotate + 5-Phospho-alpha-D-ribose 1-diphosphate <=> Orotidine 5'-phosphate. Orotidine 5'-phosphate + Diphosphate <=> Orotate + 5-Phospho-alpha-D-ribose 1-diphosphate (R01870, EC 2.4.2.10). Catalysed by uridine monophosphate synthetase: 142538306.
* Orotidine 5'-phosphate <=> UMP. Orotidine 5'-phosphate <=> UMP + CO2 (R00965, EC 4.1.1.23). Catalysed by uridine monophosphate synthetase: 142538306.
* (Gal)2 (GlcNAc)2 (S)2 <=> (Gal)1 (GlcNAc)2 (S)2. G01977 + H2O <=> G13073 + D-Galactose (R07807, EC 3.2.1.23). Catalysed by beta-galactosidase: 142528757.
* L-Tyrosine <=> Tyramine. L-Tyrosine <=> Tyramine + CO2 (R00736, EC 4.1.1.28). Catalysed by aromatic-L-amino-acid/L-tryptophan decarboxylase: 142542545, 142545171, 142555960.
* Ammonia <=> L-Glutamine. ATP + L-Glutamate + Ammonia <=> ADP + Orthophosphate + L-Glutamine (R00253, EC 6.3.1.2). Catalysed by glutamine synthetase: 142521032, 142528834, 142529312, 142536826, 142538051, 142549154, 142551271, 142556111.
* (2R)-3-Sulfolactate <=> 3-Sulfopyruvate. (2R)-3-Sulfolactate + NAD+ <=> 3-Sulfopyruvate + NADH + H+ (R07136, EC 1.1.1.37). Catalysed by malate dehydrogenase: 142531856, 142553256.
* L-Arginine <=> L-Ornithine + Urea. L-Arginine + H2O <=> L-Ornithine + Urea (R00551, EC 3.5.3.1). Catalysed by arginase: 142529545.
* N-Acylsphingosine <=> Sphingosine. N-Acylsphingosine + H2O <=> Fatty acid + Sphingosine (R01494, EC 3.5.1.23). Catalysed by neutral ceramidase: 142555084.
* (Glc)3 (GlcNAc)2 (Man)9 (Asn)1 <=> (Glc)2 (GlcNAc)2 (Man)9 (Asn)1. H2O + G00009 <=> beta-D-Glucose + G00171 (R05979, EC 3.2.1.106). Catalysed by mannosyl-oligosaccharide glucosidase: 142524333.
* (GlcNAc)2 (Man)9 (Asn)1 <=> (GlcNAc)2 (Man)8 (Asn)1. H2O + G00011 <=> D-Mannose + G10694 (R06722, EC 3.2.1.209). Catalysed by endoplasmic reticulum Man9GlcNAc2 1,2-alpha-mannosidase: 142522623.
* Sarcosine <=> Glycine. Sarcosine + H2O + Oxygen <=> Glycine + Formaldehyde + Hydrogen peroxide (R00610, EC 1.5.3.1). Catalysed by sarcosine oxidase / L-pipecolate oxidase: 142545242.
* 8-Amino-7-(carboxyamino)nonanoate <=> Dethiobiotin. 8-Amino-7-(carboxyamino)nonanoate + ATP <=> Dethiobiotin + ADP + Orthophosphate (R12934, EC 6.3.3.3). Catalysed by bifunctional dethiobiotin synthetase / spermidine---8-amino-7-oxononanoate transaminase: 142505179.
* N-Acetyl-alpha-D-galactosamine 1-phosphate <=> UDP-N-acetyl-D-galactosamine. UTP + N-Acetyl-alpha-D-galactosamine 1-phosphate <=> Diphosphate + UDP-N-acetyl-D-galactosamine (R10183, EC 2.7.7.83). Catalysed by UDP-N-acetylglucosamine/UDP-N-acetylgalactosamine diphosphorylase: 142539406.
* Testosterone <=> Dihydrotestosterone. Dihydrotestosterone + NADP+ <=> Testosterone + NADPH + H+ (R02497, EC 1.3.1.22). Catalysed by 3-oxo-5-alpha-steroid 4-dehydrogenase 3 / polyprenol reductase: 142505896, 142544872.
* 1D-myo-Inositol 1,3,4,5-tetrakisphosphate <=> 1D-myo-Inositol 1,3,4-trisphosphate. 1D-myo-Inositol 1,3,4,5-tetrakisphosphate + H2O <=> 1D-myo-Inositol 1,3,4-trisphosphate + Orthophosphate (R03430, EC 3.1.3.56). Catalysed by type I inositol polyphosphate 5-phosphatase IP5P1/2: 142526681.
* 1D-myo-Inositol 1,3,4-trisphosphate <=> D-myo-Inositol 3,4-bisphosphate. 1D-myo-Inositol 1,3,4-trisphosphate + H2O <=> D-myo-Inositol 3,4-bisphosphate + Orthophosphate (R03427, EC 3.1.3.57). Catalysed by 3'(2'), 5'-bisphosphate nucleotidase / inositol polyphosphate 1-phosphatase: 142531379.
* 1D-myo-Inositol 3-phosphate <=> myo-Inositol. 1D-myo-Inositol 3-phosphate + H2O <=> myo-Inositol + Orthophosphate (R01187, EC 3.1.3.25). Catalysed by myo-inositol-1(or 4)-monophosphatase: 142542526.
* L-Arginine <=> Agmatine. L-Arginine <=> Agmatine + CO2 (R00566, EC 4.1.1.19). Catalysed by arginine decarboxylase: 142505295.
* N4-Acetylaminobutanal <=> 4-Acetamidobutanoate. N4-Acetylaminobutanal + NAD+ + H2O <=> 4-Acetamidobutanoate + NADH + H+ (R05050, EC 1.2.1.3). Catalysed by aldehyde dehydrogenase (NAD+): 142521909; aldehyde dehydrogenase family 7 member A1: 142531020.
* 5-Hydroxy-L-tryptophan <=> Serotonin. 5-Hydroxy-L-tryptophan <=> Serotonin + CO2 (R02701, EC 4.1.1.28). Catalysed by aromatic-L-amino-acid/L-tryptophan decarboxylase: 142542545, 142545171, 142555960.
* 3,4-Dihydroxy-L-phenylalanine <=> Dopamine. 3,4-Dihydroxy-L-phenylalanine <=> Dopamine + CO2 (R02080, EC 4.1.1.28). Catalysed by aromatic-L-amino-acid/L-tryptophan decarboxylase: 142542545, 142545171, 142555960.
* Xanthoxin <=> Abscisic aldehyde. Xanthoxin + NAD+ <=> Abscisic aldehyde + NADH + H+ (R06954, EC 1.1.1.288). Catalysed by xanthoxin dehydrogenase: 142539428.
* Oxaloacetate <=> (S)-Malate. (S)-Malate + NADP+ <=> Oxaloacetate + NADPH + H+ (R00343, EC 1.1.1.82). Catalysed by malate dehydrogenase (NADP+): 142548813.
* Sulfate <=> Adenylyl sulfate. ATP + Sulfate <=> Diphosphate + Adenylyl sulfate (R00529, EC 2.7.7.4). Catalysed by 3'-phosphoadenosine 5'-phosphosulfate synthase: 142526599.
* Adenylyl sulfate <=> 3'-Phosphoadenylyl sulfate. ATP + Adenylyl sulfate <=> ADP + 3'-Phosphoadenylyl sulfate (R00509, EC 2.7.1.25). Catalysed by adenylylsulfate kinase: 142549664; 3'-phosphoadenosine 5'-phosphosulfate synthase: 142526599.
* Dihydrolipoylprotein <=> Lipoylprotein. Dihydrolipoylprotein + NAD+ <=> Lipoylprotein + NADH + H+ (R03815, EC 1.8.1.4). Catalysed by dihydrolipoyl dehydrogenase: 142528050, 142547304, 142551344.
* UDP-alpha-D-galactose <=> UDP-glucose. UDP-glucose <=> UDP-alpha-D-galactose (R00291, EC 5.1.3.2). Catalysed by UDP-glucose 4-epimerase: 142555631.
* 2,5-Dioxopentanoate <=> 2-Oxoglutarate. 2,5-Dioxopentanoate + NADP+ + H2O <=> 2-Oxoglutarate + NADPH + H+ (R00264, EC 1.2.1.3). Catalysed by aldehyde dehydrogenase (NAD+): 142521909.
* 3-Phospho-D-glycerate <=> 3-Phosphonooxypyruvate. 3-Phospho-D-glycerate + NAD+ <=> 3-Phosphonooxypyruvate + NADH + H+ (R01513, EC 1.1.1.95). Catalysed by D-3-phosphoglycerate dehydrogenase / 2-oxoglutarate reductase: 142526952, 142530413, 142545967.
* Prephenate <=> Phenylpyruvate. Prephenate <=> Phenylpyruvate + H2O + CO2 (R01373, EC 4.2.1.51, 4.2.1.91). Catalysed by arogenate/prephenate dehydratase: 142526219.
* Phenylpyruvate <=> L-Phenylalanine. L-Phenylalanine + 2-Oxoglutarate <=> Phenylpyruvate + L-Glutamate (R00694, EC 2.6.1.1, 2.6.1.9). Catalysed by aspartate aminotransferase, chloroplastic: 142545117; histidinol-phosphate aminotransferase: 142518353; aspartate aminotransferase, cytoplasmic: 142518234, 142526833, 142526881; aspartate aminotransferase, mitochondrial: 142536085; bifunctional aspartate aminotransferase and glutamate/aspartate-prephenate aminotransferase: 142522519.
* S-Adenosyl-L-methionine <=> 1-Aminocyclopropane-1-carboxylate. S-Adenosyl-L-methionine <=> 1-Aminocyclopropane-1-carboxylate + 5'-Methylthioadenosine (R00179, EC 4.4.1.14). Catalysed by 1-aminocyclopropane-1-carboxylate synthase: 142505491, 142548254, 142555541.
* alpha-D-Glucose 6-phosphate <=> D-Glucose 1-phosphate. D-Glucose 1-phosphate <=> alpha-D-Glucose 6-phosphate (R00959, EC 5.4.2.2). Catalysed by phosphoglucomutase: 142522253.
* Choline phosphate <=> CDP-choline. CTP + Choline phosphate <=> Diphosphate + CDP-choline (R01890, EC 2.7.7.15). Catalysed by choline-phosphate cytidylyltransferase: 142552757.
* CDP-ethanolamine <=> Phosphatidylethanolamine. CDP-ethanolamine + 1,2-Diacyl-sn-glycerol <=> CMP + Phosphatidylethanolamine (R02057, EC 2.7.8.1). Catalysed by ethanolaminephosphotransferase: 142543549.
* UDP-glucuronate <=> UDP-D-xylose. UDP-glucuronate <=> UDP-D-xylose + CO2 (R01384, EC 4.1.1.35). Catalysed by UDP-glucuronate decarboxylase: 142528924, 142545962, 142555289.
* Sphingosine 1-phosphate <=> Ethanolamine phosphate. Sphingosine 1-phosphate <=> Ethanolamine phosphate + Hexadecenal (R06516, EC 4.1.2.27). Catalysed by sphinganine-1-phosphate aldolase: 142542121.
* Lactosylceramide <=> Globotriaosylceramide. UDP-D-galactose + Lactosylceramide <=> UDP + Globotriaosylceramide (R05960, EC 2.4.1.228). Catalysed by lactosylceramide 4-alpha-galactosyltransferase: 142506159, 142522996, 142539000, 142546412, 142550757, 142550767.
